AGORA2 Salmonella enterica subsp enterica serovar Agona str 30 H 04: genome-scale metabolic model of Salmonella enterica subsp enterica serovar Agona str 30 H 04 (version 2.01)
AGORA2 reconstructs the metabolism of human-associated microbes: drafts from KBase/ModelSEED refined with the DEMETER pipeline (Heinken et al. 2023, PMID 36658342).

The model has 2348 reactions, 2126 metabolites and 1430 genes. Metabolites by compartment: cytosol 1710, extracellular space 208, periplasm 208.

Subsystems (reactions, genes):
- Transport, periplasmatic: 434, 0
- Exchange/demand reaction: 226, 112
- Glycerophospholipid metabolism: 206, 68
- Fatty acid synthesis: 131, 11
- Nucleotide interconversion: 84, 69
- Xenobiotics metabolism: 45, 41
- Arginine and proline metabolism: 44, 67
- Cell wall biosynthesis: 38, 40
- Glycolysis/gluconeogenesis: 36, 63
- Vitamin B12 metabolism: 36, 30
- Valine, leucine, and isoleucine metabolism: 35, 39
- Pyruvate metabolism: 33, 64
- Reactions with no subsystem: 32, 22
- Pentose phosphate pathway: 30, 54
- Lipopolysaccharide biosynthesis: 30, 32
- Methionine and cysteine metabolism: 29, 37
- Fructose and mannose metabolism: 29, 59
- Pentose and glucuronate interconversions: 28, 53
- Folate metabolism: 28, 29
- Ubiquinone and other terpenoid-quinone biosynthesis: 24, 18
- Starch and sucrose metabolism: 24, 26
- Citric acid cycle: 23, 39
- Pyrimidine synthesis: 23, 21
- Lysine metabolism: 22, 24
- NAD metabolism: 22, 31
- Fatty acid oxidation: 21, 19
- Flavonoid, isoflavonoid, and polyphenol metabolism: 21, 20
- Tyrosine metabolism: 20, 30
- Aminosugar metabolism: 20, 29
- Glycine, serine, alanine, and threonine metabolism: 20, 35
- Biotin metabolism: 19, 13
- Histidine metabolism: 19, 27
- Terpenoid backbone biosynthesis: 19, 18
- Phenylalanine metabolism: 19, 29
- Peptide metabolism: 18, 9
- Inositol phosphate metabolism: 17, 21
- Purine catabolism: 17, 23
- Miscellaneous: 17, 29
- Propanoate metabolism: 16, 35
- Pyrimidine catabolism: 16, 21
- Tryptophan metabolism: 16, 26
- Vitamin B6 metabolism: 15, 22
- Vitamin B2 metabolism: 15, 18
- Thiamine metabolism: 15, 23
- CoA synthesis: 13, 12
- Glyoxylate and dicarboxylate metabolism: 13, 36
- Glutathione metabolism: 13, 24
- Purine synthesis: 13, 13
- Glutamate metabolism: 12, 18
- Sulfur metabolism: 12, 20
- Alanine and aspartate metabolism: 12, 18
- Drug metabolism: 11, 2
- Sphingolipid metabolism: 10, 7
- Galactose metabolism: 10, 21
- Ascorbate and aldarate metabolism: 9, 16
- Butanoate metabolism: 9, 10
- Aminobenzoate degradation: 9, 11
- Heme synthesis: 9, 11
- Beta-alanine metabolism: 8, 18
- Urea cycle: 8, 20
- N-glycan degradation: 8, 9
- Others: 7, 10
- Plant polysaccharide degradation: 6, 4
- Nucleotide sugar metabolism: 6, 14
- Unassigned: 6, 14
- Methane metabolism: 5, 6
- Cholesterol metabolism: 5, 6
- O-glycan degradation: 5, 4
- Nucleotide salvage pathway: 4, 6
- Phenylpropanoid biosynthesis: 4, 2
- Steroid metabolism: 4, 6
- Squalene and cholesterol synthesis: 4, 7
- Geraniol degradation: 4, 9
- Nitrogen metabolism: 4, 4
- Vitamin A metabolism: 4, 8
- Zeatin biosynthesis: 3, 3
- Fluorobenzoate degradation: 3, 1
- Nicotine degradation: 3, 4
- Tetrahydrobiopterin metabolism: 3, 2
- Primary amine metabolism: 3, 3
- Bile acid metabolism: 3, 2
- Fatty acid biosynthesis: 3, 2
- Taurine and hypotaurine metabolism: 3, 7
- Selenoamino acid metabolism: 3, 4
- ROS detoxification: 3, 9
- Toluene degradation: 2, 3
- Atrazine degradation: 2, 2
- Benzoate degradation: 2, 3
- Oxidative phosphorylation: 2, 4
- Biosynthesis of siderophore group nonribosomal peptides: 2, 3
- tRNA Charging: 2, 3
- Xylene degradation: 2, 2
- Histone phosphorylation: 2, 5
- Limonene and pinene degradation: 2, 3
- Naphthalene degradation: 2, 2
- CoA catabolism: 2, 3
- Carbon fixation pathways in prokaryotes: 1, 4
- alpha-Linolenic acid metabolism: 1, 1
- Glycine, serine and threonine metabolism: 1, 1
- Phosphonate and phosphinate metabolism: 1, 1
- Transport, extracellular: 1, 0
- C5-branched dibasic acid metabolism: 1, 2
- Inorganic ion metabolism: 1, 1
- Arachidonic acid metabolism: 1, 2
- D-Arginine and D-ornithine metabolism: 1, 2
- Oxalate metabolism: 1, 2
- Cyanoamino acid metabolism: 1, 3
- Aminophosphonate metabolism: 1, 2
- Lipoate metabolism: 1, 2
- Phosphatidylinositol phosphate metabolism: 1, 1
- Carbon fixation in photosynthetic organisms: 1, 1
- Isoquinoline alkaloid biosynthesis: 1, 1
- Bile acid synthesis: 1, 5